Cardiolipin Biosynthesis CL(a-13:0/15:0/i-15:0/19:0) (SMP0232181)

Organism: Homo sapiens
Category: Metabolite Pathway / Metabolic

Description:
Cardiolipin (CL) is an important component of the inner mitochondrial membrane where it constitutes about 20% of the total lipid composition. It is essential for the optimal function of numerous enzymes that are involved in mitochondrial energy metabolism (Wikipedia). Cardiolipin biosynthesis occurs mainly in the mitochondria, but there also exists an alternative synthesis route for CDP-diacylglycerol that takes place in the endoplasmic reticulum. This second route may supplement this pathway. All membrane-localized enzymes are coloured dark green in the image. First, dihydroxyacetone phosphate (or glycerone phosphate) from glycolysis is used by the cytosolic enzyme glycerol-3-phosphate dehydrogenase [NAD(+)] to synthesize sn-glycerol 3-phosphate. Second, the mitochondrial outer membrane enzyme glycerol-3-phosphate acyltransferase esterifies an acyl-group to the sn-1 position of sn-glycerol 3-phosphate to form 1-acyl-sn-glycerol 3-phosphate (lysophosphatidic acid or LPA). Third, the enzyme 1-acyl-sn-glycerol-3-phosphate acyltransferase converts LPA into phosphatidic acid (PA or 1,2-diacyl-sn-glycerol 3-phosphate) by esterifying an acyl-group to the sn-2 position of the glycerol backbone. PA is then transferred to the inner mitochondrial membrane to continue cardiolipin synthesis. Fourth, magnesium-dependent phosphatidate cytidylyltransferase catalyzes the conversion of PA into CDP-diacylglycerol. Fifth, CDP-diacylglycerol--glycerol-3-phosphate 3-phosphatidyltransferase synthesizes phosphatidylglycerophosphate (PGP). Sixth, phosphatidylglycerophosphatase and protein-tyrosine phosphatase dephosphorylates PGP to form phosphatidylglycerol (PG). Last, cardiolipin synthase catalyzes the synthesis of cardiolipin by transferring a phosphatidyl group from a second CDP-diacylglycerol to PG. It requires a divalent metal cation cofactor.

Reactions among these elements:
1. Dihydroxyacetone phosphate + NADH => Glycerol 3-phosphate + NAD; enzyme: Glycerol-3-phosphate dehydrogenase [NAD(+)], cytoplasmic (GPD1)
2. Anteisotridecanoyl-CoA + Glycerol 3-phosphate => Coenzyme A + LysoPA(a-13:0/0:0); enzyme: Glycerol-3-phosphate acyltransferase (GPAM)

Proteins:
Glycerol-3-phosphate dehydrogenase [NAD(+)], cytoplasmic (GPD1, P21695); 1-Acyl-sn-glycerol-3-phosphate acyltransferase epsilon (AGPAT5, Q9NUQ2); Phosphatidate cytidylyltransferase 2 (CDS2, O95674); CDP-diacylglycerol--glycerol-3-phosphate 3-phosphatidyltransferase, mitochondrial (PGS1, Q32NB8); Phosphatidylglycerophosphatase and protein-tyrosine phosphatase 1 (PTPMT1, Q8WUK0); Cardiolipin synthase (CRLS1, Q9UJA2); Glycerol-3-phosphate acyltransferase

Genes in the diagram:
GPAM

Metabolites:
Anteisotridecanoyl-CoA; Coenzyme A; Cytidine monophosphate; Cytidine triphosphate; Dihydroxyacetone phosphate; Glycerol 3-phosphate; Hydrogen Ion; LysoPA(a-13:0/0:0); NAD; NADH; Pentadecanoyl-CoA; PG(16:0/16:0); Phosphate; Pyrophosphate; Water

References:
PMID 16678169, PMID 21173190, PMID 22409430, PMID 18238778, PMID 16460752, PMID 24549054, PMID 7772607, PMID 14702039, PMID 17974005